The Consensus Genome-Scale Metabolic Model of Yeast (hongzhonglu/digital_cell_course): Cellular response to anaerobic conditions
Organism: Saccharomyces cerevisiae S288C
3 reactions and 2 genes.

1. soluble fumarate reductase (r_0455), EC 1.3.1.6
   FADH2 + fumarate <-> FAD + H+ + succinate  (cytoplasm)
   Genes: FRD1
   Evidence: PMID 22672422
   Note: model.S(601,351) curated (PR #222)

2. fumarate reductase (FMN) (r_1000), EC 1.3.1.6
   FMNH2 + fumarate <-> FMN + H+ + succinate  (cytoplasm)
   Genes: FRD1
   Evidence: PMID 22672422, 12393208
   Note: MetaNetX ID curated (PR #220) | alternative MetaNetX ID MNXR99636 (PR #220) | model.S(601,767) curated (PR #222)

3. succinate:NAD+ oxidoreductase (r_4264), EC 1.3.1.6
   fumarate + H+ + NADH -> NAD + succinate  (mitochondrion)
   Genes: OSM1
   Note: added after new annotation (PR #142) | rxnDirection curated (PR #227)